Model Exported from COBRA Toolbox (emilpaulitz/PCM): terpenoid backbone biosynthesis
Organism: an organism or community that the file does not name
47 reactions and 18 genes.

reaction | equation | compartment | EC | gene rule | PMID
CDPMEK_h: CDP-ME_kinase | Adenosine 5-triphosphate + 4-Cytidine_5-diphospho-2-C-methyl-D-erythritol + 0.487235 prot_G00634 → Adenosine 5-diphosphate + H+, proton + 2-Phospho-4-cytidine_5-diphospho-2-C-methyl-D-erythritol | chloroplast | 2.7.1.148 | ATBla_1_2G26380 | -
DXPRI_h_REV: 1-deoxy-D-xylulose-5-phosphate_isomeroreductase (reversible) | NADPH + H+, proton + 1-Deoxy-D-xylulose_5-phosphate + 2.72885 prot_G01239 → NADP+ + 2-C-Methyl-D-erythritol_4-phosphate | chloroplast | 1.1.1.267 | ATBla_1_5G61450 | -
DXPRI_h: 1-deoxy-D-xylulose-5-phosphate_isomeroreductase | NADP+ + 2-C-Methyl-D-erythritol_4-phosphate + 2.72885 prot_G01239 → NADPH + H+, proton + 1-Deoxy-D-xylulose_5-phosphate | chloroplast | 1.1.1.267 | ATBla_1_5G61450 | -
DXS_h_EXP_1: 1-deoxy-D-xylulose-5-phosphate_synthase | Pyruvate + H+, proton + Glyceraldehyde 3-phosphate + 31.587 prot_G00745 → 1-Deoxy-D-xylulose_5-phosphate + CO2, carbon dioxide | chloroplast | 2.2.1.7 | ATBla_1_3G30770 | -
DXS_h_EXP_2: 1-deoxy-D-xylulose-5-phosphate_synthase | Pyruvate + H+, proton + Glyceraldehyde 3-phosphate + 33.4733 prot_G01141 → 1-Deoxy-D-xylulose_5-phosphate + CO2, carbon dioxide | chloroplast | 2.2.1.7 | ATBla_1_4G22630 | -
HMEPS_h: (E)-4-hydroxy-3-methylbut-2-enyl-diphosphate synthase | H+, proton + 2 Reduced ferredoxin + 2-C-Methyl-D-erythritol 2 4-cyclodiphosphate + 0.44804 prot_standard → H2O, water + 2 Oxidized ferredoxin + [PR0101] 1-Hydroxy-2-methyl-2-butenyl_4-diphosphate | chloroplast | 1.17.7.1 | - | -
R05884: isopentenyl-diphosphate:ferredoxin oxidoreductase | 2 H+, proton + 2 Reduced ferredoxin + [PR0101] 1-Hydroxy-2-methyl-2-butenyl_4-diphosphate + 3.32973 prot_G01083 → H2O, water + [PR0101] Isopentenyl_diphosphate + 2 Oxidized ferredoxin | chloroplast | 1.17.7.4 | ATBla_1_4G41320 | -
DMAT_h: dimethylallyltranstransferase_d0 | [PR0101] Isopentenyl_diphosphate + Dimethylallyl_diphosphate + 0.44804 prot_standard → Diphosphate, Pyrophosphate + Geranyl_diphosphate | chloroplast | 2.5.1.1 | - | -
GPPS_h_REV_EXP_1: geranylgeranyl_pyrophosphate_synthetase_d0 (reversible) | Diphosphate, Pyrophosphate + Geranylgeranyl_diphosphate + 7.86742 prot_G00476 → [PR0101] Isopentenyl_diphosphate + [PR010301] trans_trans-Farnesyl_diphosphate | chloroplast | 2.5.1.29 | ATBla_1_2G18760 | -
FPPS_h_EXP_1: (2E,6E)-farnesyl diphosphate synthase | [PR0101] Isopentenyl_diphosphate + Geranyl_diphosphate + 18.318 prot_G00953 → Diphosphate, Pyrophosphate + [PR010301] trans_trans-Farnesyl_diphosphate | chloroplast | 2.5.1.10 | ATBla_1_3G23590 | -
GPPS_h_REV_EXP_2: geranylgeranyl_pyrophosphate_synthetase_d0 (reversible) | Diphosphate, Pyrophosphate + Geranylgeranyl_diphosphate + 8.15985 prot_G00953 → [PR0101] Isopentenyl_diphosphate + [PR010301] trans_trans-Farnesyl_diphosphate | chloroplast | 2.5.1.29 | ATBla_1_3G23590 | -
FPPS_h_EXP_2: (2E,6E)-farnesyl diphosphate synthase | [PR0101] Isopentenyl_diphosphate + Geranyl_diphosphate + 18.3294 prot_G00891 → Diphosphate, Pyrophosphate + [PR010301] trans_trans-Farnesyl_diphosphate | chloroplast | 2.5.1.10 | ATBla_1_3G23620 | -
GPPS_h_REV_EXP_3: geranylgeranyl_pyrophosphate_synthetase_d0 (reversible) | Diphosphate, Pyrophosphate + Geranylgeranyl_diphosphate + 8.1649 prot_G00891 → [PR0101] Isopentenyl_diphosphate + [PR010301] trans_trans-Farnesyl_diphosphate | chloroplast | 2.5.1.29 | ATBla_1_3G23620 | -
FPPS_h_EXP_3: (2E,6E)-farnesyl diphosphate synthase | [PR0101] Isopentenyl_diphosphate + Geranyl_diphosphate + 18.0884 prot_G00684 → Diphosphate, Pyrophosphate + [PR010301] trans_trans-Farnesyl_diphosphate | chloroplast | 2.5.1.10 | ATBla_1_3G38310 | -
GPPS_h_REV_EXP_4: geranylgeranyl_pyrophosphate_synthetase_d0 (reversible) | Diphosphate, Pyrophosphate + Geranylgeranyl_diphosphate + 8.05758 prot_G00684 → [PR0101] Isopentenyl_diphosphate + [PR010301] trans_trans-Farnesyl_diphosphate | chloroplast | 2.5.1.29 | ATBla_1_3G38310 | -
FPPS_h_EXP_4: (2E,6E)-farnesyl diphosphate synthase | [PR0101] Isopentenyl_diphosphate + Geranyl_diphosphate + 17.6616 prot_G00476 + 16.6253 prot_G01100 → Diphosphate, Pyrophosphate + [PR010301] trans_trans-Farnesyl_diphosphate | chloroplast | 2.5.1.10 | ATBla_1_2G18760 and ATBla_1_4G45340 | -
GPPS_h_REV_EXP_5: geranylgeranyl_pyrophosphate_synthetase_d0 (reversible) | Diphosphate, Pyrophosphate + Geranylgeranyl_diphosphate + 8.45076 prot_G01136 → [PR0101] Isopentenyl_diphosphate + [PR010301] trans_trans-Farnesyl_diphosphate | chloroplast | 2.5.1.29 | ATBla_1_4G43670 | -
FPPS_h_EXP_5: (2E,6E)-farnesyl diphosphate synthase | [PR0101] Isopentenyl_diphosphate + Geranyl_diphosphate + 16.6253 prot_G01100 + 18.9711 prot_G01136 → Diphosphate, Pyrophosphate + [PR010301] trans_trans-Farnesyl_diphosphate | chloroplast | 2.5.1.10 | ATBla_1_4G43670 and ATBla_1_4G45340 | -
GPPS_h_REV_EXP_6: geranylgeranyl_pyrophosphate_synthetase_d0 (reversible) | Diphosphate, Pyrophosphate + Geranylgeranyl_diphosphate + 11.6275 prot_Q76FS5 → [PR0101] Isopentenyl_diphosphate + [PR010301] trans_trans-Farnesyl_diphosphate | chloroplast | 2.5.1.29 | At1g17050 | -
GPPS_h_EXP_1: geranylgeranyl pyrophosphate synthetase d0 | [PR0101] Isopentenyl_diphosphate + [PR010301] trans_trans-Farnesyl_diphosphate + 7.86742 prot_G00476 → Diphosphate, Pyrophosphate + Geranylgeranyl_diphosphate | chloroplast | 2.5.1.29 | ATBla_1_2G18760 | -
GPPS_h_REV_EXP_7: geranylgeranyl_pyrophosphate_synthetase_d0 (reversible) | Diphosphate, Pyrophosphate + Geranylgeranyl_diphosphate + 11.2293 prot_Q8S948 → [PR0101] Isopentenyl_diphosphate + [PR010301] trans_trans-Farnesyl_diphosphate | chloroplast | 2.5.1.29 | At1g78510 | -
GPPS_h_EXP_2: geranylgeranyl pyrophosphate synthetase d0 | [PR0101] Isopentenyl_diphosphate + [PR010301] trans_trans-Farnesyl_diphosphate + 8.15985 prot_G00953 → Diphosphate, Pyrophosphate + Geranylgeranyl_diphosphate | chloroplast | 2.5.1.29 | ATBla_1_3G23590 | -
GPPS_h_REV_EXP_8: geranylgeranyl_pyrophosphate_synthetase_d0 (reversible) | Diphosphate, Pyrophosphate + Geranylgeranyl_diphosphate + 7.86742 prot_G00476 + 7.40581 prot_G01100 → [PR0101] Isopentenyl_diphosphate + [PR010301] trans_trans-Farnesyl_diphosphate | chloroplast | 2.5.1.29 | ATBla_1_2G18760 and ATBla_1_4G45340 | -
GPPS_h_EXP_3: geranylgeranyl pyrophosphate synthetase d0 | [PR0101] Isopentenyl_diphosphate + [PR010301] trans_trans-Farnesyl_diphosphate + 8.1649 prot_G00891 → Diphosphate, Pyrophosphate + Geranylgeranyl_diphosphate | chloroplast | 2.5.1.29 | ATBla_1_3G23620 | -
GPPS_h_REV_EXP_9: geranylgeranyl_pyrophosphate_synthetase_d0 (reversible) | Diphosphate, Pyrophosphate + Geranylgeranyl_diphosphate + 7.40581 prot_G01100 + 8.45076 prot_G01136 → [PR0101] Isopentenyl_diphosphate + [PR010301] trans_trans-Farnesyl_diphosphate | chloroplast | 2.5.1.29 | ATBla_1_4G43670 and ATBla_1_4G45340 | -
GPPS_h_EXP_4: geranylgeranyl pyrophosphate synthetase d0 | [PR0101] Isopentenyl_diphosphate + [PR010301] trans_trans-Farnesyl_diphosphate + 8.05758 prot_G00684 → Diphosphate, Pyrophosphate + Geranylgeranyl_diphosphate | chloroplast | 2.5.1.29 | ATBla_1_3G38310 | -
MEPCT_h_REV: 2-C-methyl-D-erythritol_4-phosphate_cytidylyltransferase (reversible) | Diphosphate, Pyrophosphate + 4-Cytidine_5-diphospho-2-C-methyl-D-erythritol + 0.310545 prot_G00600 → H+, proton + 2-C-Methyl-D-erythritol_4-phosphate + Cytidine triphosphate | chloroplast | 2.7.7.60 | ATBla_1_2G11340 | -
MEPCT_h: 2-C-methyl-D-erythritol 4-phosphate cytidylyltransferase | H+, proton + 2-C-Methyl-D-erythritol_4-phosphate + Cytidine triphosphate + 0.310545 prot_G00600 → Diphosphate, Pyrophosphate + 4-Cytidine_5-diphospho-2-C-methyl-D-erythritol | chloroplast | 2.7.7.60 | ATBla_1_2G11340 | -
R02063: geranylgeranyl reductase | 3 NADPH + 3 H+, proton + Geranylgeranyl_diphosphate + 0.28796 prot_G00015 → 3 NADP+ + [PR010401] Phytyl_diphosphate | chloroplast | 1.3.1.83 | ATBla_1_1G66620 | -
R07475: geranylgeranyl-diphosphate:isopentenyl-diphosphate transtransferase | 3 H+, proton + [PR0101] Isopentenyl_diphosphate + Geranylgeranyl_diphosphate + 0.44804 prot_standard → Diphosphate, Pyrophosphate + all-trans-Pentaprenyl diphosphate | chloroplast | 2.5.1.81 | - | -
R08210: dimethylallyl diphosphate:ferredoxin oxidoreductase | 2 H+, proton + 2 Reduced ferredoxin + [PR0101] 1-Hydroxy-2-methyl-2-butenyl_4-diphosphate + 3.32973 prot_G01083 → H2O, water + 2 Oxidized ferredoxin + Dimethylallyl_diphosphate | chloroplast | 1.17.7.4 | ATBla_1_4G41320 | -
R01123_REV_EXP_1: isopentenyl-diphosphate Delta3-Delta2-isomerase (reversible) | Dimethylallyl_diphosphate + 0.000255203 prot_G00848 → [PR0101] Isopentenyl_diphosphate | chloroplast | 5.3.3.2 | ATBla_1_3G11860 | -
GPPS_h_EXP_5: geranylgeranyl pyrophosphate synthetase d0 | [PR0101] Isopentenyl_diphosphate + [PR010301] trans_trans-Farnesyl_diphosphate + 8.45076 prot_G01136 → Diphosphate, Pyrophosphate + Geranylgeranyl_diphosphate | chloroplast | 2.5.1.29 | ATBla_1_4G43670 | -
R09246: geranylgeranyl-diphosphate:isopentenyl-diphosphate transferase (adding 2 isopentenyl units) | 3 H+, proton + 2 [PR0101] Isopentenyl_diphosphate + Geranylgeranyl_diphosphate + 0.44804 prot_standard → 2 Diphosphate, Pyrophosphate + all-trans-Hexaprenyl diphosphate | chloroplast | 2.5.1.82 | - | -
GPPS_h_EXP_6: geranylgeranyl pyrophosphate synthetase d0 | [PR0101] Isopentenyl_diphosphate + [PR010301] trans_trans-Farnesyl_diphosphate + 11.6275 prot_Q76FS5 → Diphosphate, Pyrophosphate + Geranylgeranyl_diphosphate | chloroplast | 2.5.1.29 | At1g17050 | -
GPPS_h_EXP_7: geranylgeranyl pyrophosphate synthetase d0 | [PR0101] Isopentenyl_diphosphate + [PR010301] trans_trans-Farnesyl_diphosphate + 11.2293 prot_Q8S948 → Diphosphate, Pyrophosphate + Geranylgeranyl_diphosphate | chloroplast | 2.5.1.29 | At1g78510 | -
GPPS_h_EXP_8: geranylgeranyl pyrophosphate synthetase d0 | [PR0101] Isopentenyl_diphosphate + [PR010301] trans_trans-Farnesyl_diphosphate + 7.86742 prot_G00476 + 7.40581 prot_G01100 → Diphosphate, Pyrophosphate + Geranylgeranyl_diphosphate | chloroplast | 2.5.1.29 | ATBla_1_2G18760 and ATBla_1_4G45340 | -
GPPS_h_EXP_9: geranylgeranyl pyrophosphate synthetase d0 | [PR0101] Isopentenyl_diphosphate + [PR010301] trans_trans-Farnesyl_diphosphate + 7.40581 prot_G01100 + 8.45076 prot_G01136 → Diphosphate, Pyrophosphate + Geranylgeranyl_diphosphate | chloroplast | 2.5.1.29 | ATBla_1_4G43670 and ATBla_1_4G45340 | -
R01123_EXP_1: isopentenyl-diphosphate Delta3-Delta2-isomerase | [PR0101] Isopentenyl_diphosphate + 0.000255203 prot_G00848 → Dimethylallyl_diphosphate | chloroplast | 5.3.3.2 | ATBla_1_3G11860 | -
R01123_REV_EXP_2: isopentenyl-diphosphate Delta3-Delta2-isomerase (reversible) | Dimethylallyl_diphosphate + 0.000260944 prot_G01240 → [PR0101] Isopentenyl_diphosphate | chloroplast | 5.3.3.2 | ATBla_1_5G24240 | -
R01123_EXP_2: isopentenyl-diphosphate Delta3-Delta2-isomerase | [PR0101] Isopentenyl_diphosphate + 0.000260944 prot_G01240 → Dimethylallyl_diphosphate | chloroplast | 5.3.3.2 | ATBla_1_5G24240 | -
R08199: dimethylallyl-diphosphate diphosphate-lyase (isoprene-forming) | Dimethylallyl_diphosphate + 0.44804 prot_standard → Diphosphate, Pyrophosphate + Isoprene | chloroplast | 4.2.3.27 | - | -
R09245: (2E,6E)-farnesyl-diphosphate:isopentenyl-diphosphate farnesyltranstransferase (adding 3 isopentenyl units) | 3 H+, proton + 3 [PR0101] Isopentenyl_diphosphate + [PR010301] trans_trans-Farnesyl_diphosphate + 0.44804 prot_standard → 3 Diphosphate, Pyrophosphate + all-trans-Hexaprenyl diphosphate | chloroplast | 2.5.1.83 | - | -
R09247: (2E,6E)-farnesyl-diphosphate:isopentenyl-diphosphate farnesyltranstransferase (adding 4 isopentenyl units) | 3 H+, proton + 4 [PR0101] Isopentenyl_diphosphate + [PR010301] trans_trans-Farnesyl_diphosphate + 0.44804 prot_standard → 4 Diphosphate, Pyrophosphate + all-trans-Heptaprenyl diphosphate | chloroplast | 2.5.1.30 | - | -
R09248: (2E,6E)-farnesyl-diphosphate:isopentenyl-diphosphate farnesyltranstransferase (adding 5 isopentenyl units) | 3 H+, proton + 5 [PR0101] Isopentenyl_diphosphate + [PR010301] trans_trans-Farnesyl_diphosphate + 0.44804 prot_standard → 5 Diphosphate, Pyrophosphate + all-trans-Octaprenyl diphosphate | chloroplast | 2.5.1.90 | - | -
R09250: geranyl-diphosphate:isopentenyl-diphosphate transtransferase (adding 7 isopentenyl units) | 3 H+, proton + 7 [PR0101] Isopentenyl_diphosphate + Geranyl_diphosphate + 0.44804 prot_standard → 7 Diphosphate, Pyrophosphate + all-trans-Nonaprenyl diphosphate | chloroplast | 2.5.1.84 | - | -
R05637: 2-Phospho-4-(cytidine 5'-diphospho)-2-C-methyl-D-erythritol CMP-lyase (cyclizing) | 2-Phospho-4-cytidine_5-diphospho-2-C-methyl-D-erythritol + 2.29733 prot_G00253 → 2-C-Methyl-D-erythritol 2 4-cyclodiphosphate + Cytidine 5-monophosphate | chloroplast | 4.6.1.12 | ATBla_1_1G56700 | -

Genes: ATBla_1_2G26380, ATBla_1_5G61450, ATBla_1_3G30770, ATBla_1_4G22630, ATBla_1_3G23590, ATBla_1_3G23620, ATBla_1_3G38310, ATBla_1_2G18760, ATBla_1_4G45340, ATBla_1_4G43670, At1g17050, At1g78510, ATBla_1_2G11340, ATBla_1_3G11860, ATBla_1_5G24240, ATBla_1_1G66620, ATBla_1_1G56700, ATBla_1_4G41320